Glycerophospholipid metabolism in an organism that the file does not name
Subsystem of OptFlux repository model iSS884, a genome-scale metabolic model of an organism that the file does not name. It holds 41 reactions and 33 genes.

reaction | equation | compartment | EC | gene rule | PMID
r84: sn-Glycerol-3-phosphate:NAD+ 2-oxidoreductase | Glycerone phosphate_C3H7O6P + H+_H + NADH_C21H29N7O14P2 => NAD+_C21H28N7O14P2 + sn-Glycerol 3-phosphate_C3H9O6P | cytosol | - | PICST_83071 | -
r1087: 1-acyl-sn-glycero-3-phosphoglycerol O-acyltransferase | 1-Acyl-sn-glycerol 3-phosphate_C4H8O7PR + sn-Glycerol 3-phosphate_C3H9O6P => Orthophosphate_H3PO4 + 1-Acyl-sn-glycero-3-phosphoglycerol_C7H14O9PR | cytosol | - | - | -
r339: acyl-CoA:1-acyl-sn-glycero-3-phosphoglycerol O-acyltransferase | 0.1265 (9Z,12Z,15Z)-Octadecatrienoyl-CoA_C39H64N7O17P3S + 0.0305 Stearoyl-CoA_C39H70N7O17P3S + 0.293 (9Z,12Z)-Octadecadienoyl-CoA_C39H66N7O17P3S + 0.3415 (9Z)-Octadecenoyl-CoA_C39H68N7O17P3S + 1-Acyl-sn-glycero-3-phosphoglycerol_C7H14O9PR + 0.167 Palmitoyl-CoA_C37H66N7O17P3S <=> CoA_C21H36N7O16P3S + Phosphatidylglycerol_C8H13O10PR2 | cytosol | - | PICST_20287 or PICST_80911 | -
r751: Phosphatidylglycerol cholinephosphohydrolase | H2O_H2O + Phosphatidylglycerol_C8H13O10PR2 => 1,2-Diacyl-sn-glycerol_C5H6O5R2 + sn-Glycerol 3-phosphate_C3H9O6P | cytosol | - | - | -
r672: CDP-diacylglycerol:sn-glycerol-3-phosphate 3-phosphatidyltransferase | CDP-diacylglycerol_C14H19N3O15P2R2 + sn-Glycerol 3-phosphate_C3H9O6P => Phosphatidylglycerophosphate_C8H14O13P2R2 + CMP_C9H14N3O8P | cytosol | - | PICST_63914 | -
r674: CDP-diacylglycerol:L-serine 3-phosphatidyltransferase | CDP-diacylglycerol_C14H19N3O15P2R2 + L-Serine_C3H7NO3 <=> Phosphatidylserine_C8H12NO10PR2 + CMP_C9H14N3O8P | cytosol | - | PICST_51913 | -
r866: Phsophatidyl-L-serine carboxy-lyase | Phosphatidylserine_C8H12NO10PR2 => Phosphatidylethanolamine_C7H12NO8PR2 + CO2_CO2 | cytosol | - | PICST_40695 | -
r753: Phosphatidylethanolamine ethanolaminephosphohydrolase | H2O_H2O + Phosphatidylethanolamine_C7H12NO8PR2 => Ethanolamine phosphate_C2H8NO4P + 1,2-Diacyl-sn-glycerol_C5H6O5R2 | cytosol | - | - | -
r638: CTP:ethanolamine-phosphate cytidylyltransferase | Ethanolamine phosphate_C2H8NO4P + CTP_C9H16N3O14P3 => CDP-ethanolamine_C11H20N4O11P2 + Diphosphate_P2H4O7 | cytosol | - | PICST_76493 | -
r666: CDPethanolamine:1,2-diacylglycerol ethanolaminephosphotransferase | CDP-ethanolamine_C11H20N4O11P2 + 1,2-Diacyl-sn-glycerol_C5H6O5R2 => CMP_C9H14N3O8P + Phosphatidylethanolamine_C7H12NO8PR2 | cytosol | - | PICST_40464 | -
r755: Phosphatidylethanolamine phosphatidohydrolase | H2O_H2O + Phosphatidylethanolamine_C7H12NO8PR2 => 1,2-Diacyl-sn-glycerol 3-phosphate_C5H7O8PR2 + Ethanolamine_C2H7NO | cytosol | - | PICST_81277 | -
r589: ATP:ethanolamine O-phosphotransferase | Ethanolamine_C2H7NO + ATP_C10H16N5O13P3 => Ethanolamine phosphate_C2H8NO4P + ADP_C10H15N5O10P2 | cytosol | - | PICST_28965 and PICST_59919 | -
r637: CTP:ethanolamine-phosphate cytidylyltransferase | Ethanolamine phosphate_C2H8NO4P + CTP_C9H16N3O14P3 => CDP-ethanolamine_C11H20N4O11P2 + Diphosphate_P2H4O7 | cytosol | - | PICST_76493 | -
r644: CTP:phosphatidate cytidyltransferase | 1,2-Diacyl-sn-glycerol 3-phosphate_C5H7O8PR2 + CTP_C9H16N3O14P3 <=> CDP-diacylglycerol_C14H19N3O15P2R2 + Diphosphate_P2H4O7 | cytosol | - | PICST_78259 | -
r665: CDP-diacylglycerol:phosphatidylglycerol 3-phosphatidyltransferase | CDP-diacylglycerol_C14H19N3O15P2R2 + Phosphatidylglycerol_C8H13O10PR2 => CMP_C9H14N3O8P + Cardiolipin_C13H18O17P2R4 | cytosol | - | PICST_52642 | -
r680: Hydrolases | H2O_H2O + Cardiolipin_C13H18O17P2R4 => 0.1265 (9Z,12Z,15Z)-Octadecatrienoic acid_C18H30O2 + 0.3415 (9Z)-Octadecenoic acid_C18H34O2 + 0.293 (9Z,12Z)-Octadecadienoic acid_C18H32O2 + Monolysocardiolipin_C12H19O16P2R3 + 0.0305 Octadecanoic acid_C18H36O2 + 0.167 Hexadecanoic acid_C16H32O2 | cytosol | - | PICST_46178 | -
r340: Acyltransferases | 0.1265 (9Z,12Z,15Z)-Octadecatrienoyl-CoA_C39H64N7O17P3S + 0.0305 Stearoyl-CoA_C39H70N7O17P3S + 0.293 (9Z,12Z)-Octadecadienoyl-CoA_C39H66N7O17P3S + 0.3415 (9Z)-Octadecenoyl-CoA_C39H68N7O17P3S + Monolysocardiolipin_C12H19O16P2R3 + 0.167 Palmitoyl-CoA_C37H66N7O17P3S => CoA_C21H36N7O16P3S + Cardiolipin_C13H18O17P2R4 | cytosol | - | PICST_89421 | -
r726: 1,2-Diacyl-sn-glycerol 3-phosphate phosphohydrolase | H2O_H2O + 1,2-Diacyl-sn-glycerol 3-phosphate_C5H7O8PR2 => Orthophosphate_H3PO4 + 1,2-Diacyl-sn-glycerol_C5H6O5R2 | cytosol | - | - | -
r750: 1-Phosphatidyl-D-myo-inositol inositolphosphohydrolase | H2O_H2O + 1-Phosphatidyl-D-myo-inositol_C11H17O13PR2 <=> 1,2-Diacyl-sn-glycerol_C5H6O5R2 + Inositol 1-phosphate_C6H13O9P | cytosol | - | PICST_70308 | -
r669: CDP-choline:1,2-diacyl-sn-glycerol cholinephosphotransferase | CDP-choline_C14H26N4O11P2 + 1,2-Diacyl-sn-glycerol_C5H6O5R2 => Phosphatidylcholine_C10H18NO8PR2 + CMP_C9H14N3O8P | cytosol | - | - | -
r754: Phosphatidylcholine phosphatidohydrolase | Phosphatidylcholine_C10H18NO8PR2 + H2O_H2O => 1,2-Diacyl-sn-glycerol 3-phosphate_C5H7O8PR2 + Choline_C5H14NO | cytosol | - | PICST_81277 | -
r572: ATP:choline phosphotransferase | Choline_C5H14NO + ATP_C10H16N5O13P3 => Choline phosphate_C5H15NO4P + ADP_C10H15N5O10P2 | cytosol | - | PICST_28965 | -
r639: CTP:choline-phosphate cytidylyltransferase | Choline phosphate_C5H15NO4P + CTP_C9H16N3O14P3 => CDP-choline_C14H26N4O11P2 + Diphosphate_P2H4O7 | cytosol | - | PICST_31198 | -
r640: CTP:choline-phosphate cytidylyltransferase | Choline phosphate_C5H15NO4P + CTP_C9H16N3O14P3 => CDP-choline_C14H26N4O11P2 + Diphosphate_P2H4O7 | cytosol | - | PICST_31198 | -
r752: Phosphatidylcholine cholinephosphohydrolase | Phosphatidylcholine_C10H18NO8PR2 + H2O_H2O => 1,2-Diacyl-sn-glycerol_C5H6O5R2 + Choline phosphate_C5H15NO4P | cytosol | - | - | -
r1: S-adenosyl-L-methionine:1,2-diacyl-sn-glycerol 3-amino-3-carboxypropyltransferase | S-Adenosyl-L-methionine_C15H22N6O5S + 1,2-Diacyl-sn-glycerol_C5H6O5R2 => Diacylglycerylhomoserine_C9H13NO7R2 + 5'-Methylthioadenosine_C11H15N5O3S | cytosol | - | PICST_32640 | -
r693: 1-Acyl-sn-glycero-3-phosphocholine acylhydrolase | Phosphatidylcholine_C10H18NO8PR2 + H2O_H2O => 0.1265 (9Z,12Z,15Z)-Octadecatrienoic acid_C18H30O2 + 0.3415 (9Z)-Octadecenoic acid_C18H34O2 + 0.293 (9Z,12Z)-Octadecadienoic acid_C18H32O2 + 0.0305 Octadecanoic acid_C18H36O2 + 1-Acyl-sn-glycero-3-phosphocholine_C9H20NO7PR + 0.167 Hexadecanoic acid_C16H32O2 | cytosol | - | (((PICST_48846 or PICST_62092) or PICST_69971) or PICST_81360) or PICST_82807 | -
r371: LPCAT | 0.1265 (9Z,12Z,15Z)-Octadecatrienoyl-CoA_C39H64N7O17P3S + 0.0305 Stearoyl-CoA_C39H70N7O17P3S + 0.293 (9Z,12Z)-Octadecadienoyl-CoA_C39H66N7O17P3S + 0.3415 (9Z)-Octadecenoyl-CoA_C39H68N7O17P3S + 1-Acyl-sn-glycero-3-phosphocholine_C9H20NO7PR + 0.167 Palmitoyl-CoA_C37H66N7O17P3S => Phosphatidylcholine_C10H18NO8PR2 + CoA_C21H36N7O16P3S | cytosol | - | PICST_61839 | -
r2: 1-Acyl-sn-glycero-3-phosphocholine acylhydrolase | H2O_H2O + 1-Acyl-sn-glycero-3-phosphocholine_C9H20NO7PR => 0.1265 (9Z,12Z,15Z)-Octadecatrienoic acid_C18H30O2 + 0.3415 (9Z)-Octadecenoic acid_C18H34O2 + 0.293 (9Z,12Z)-Octadecadienoic acid_C18H32O2 + sn-glycero-3-Phosphocholine_C8H21NO6P + 0.0305 Octadecanoic acid_C18H36O2 + 0.167 Hexadecanoic acid_C16H32O2 | cytosol | - | - | -
r757: sn-Glycero-3-phosphocholine glycerophosphohydrolase | H2O_H2O + sn-glycero-3-Phosphocholine_C8H21NO6P => Choline_C5H14NO + sn-Glycerol 3-phosphate_C3H9O6P | cytosol | - | PICST_35844 | -
r302: S-Adenosyl-L-methionine:phosphatidylethanolamine N-methyltransferase | S-Adenosyl-L-methionine_C15H22N6O5S + Phosphatidylethanolamine_C7H12NO8PR2 => Phosphatidyl-N-methylethanolamine_C8H14NO8PR2 + S-Adenosyl-L-homocysteine_C14H20N6O5S | cytosol | - | PICST_57055 | -
r311: S-Adenosyl-L-methionine:phosphatidylethanolamine N-methyltransferase | S-Adenosyl-L-methionine_C15H22N6O5S + Phosphatidyl-N-methylethanolamine_C8H14NO8PR2 => Phosphatidyl-N-dimethylethanolamine_C9H16NO8PR2 + S-Adenosyl-L-homocysteine_C14H20N6O5S | cytosol | - | PICST_57055 | -
r312: S-Adenosyl-L-methionine:phosphatidyl-N-methylethanolamine N-methyltransferase | S-Adenosyl-L-methionine_C15H22N6O5S + Phosphatidyl-N-dimethylethanolamine_C9H16NO8PR2 => Phosphatidylcholine_C10H18NO8PR2 + S-Adenosyl-L-homocysteine_C14H20N6O5S | cytosol | - | PICST_57055 | -
r720: Phosphatidylglycerophosphate phosphohydrolase | Phosphatidylglycerophosphate_C8H14O13P2R2 + H2O_H2O => Orthophosphate_H3PO4 + Phosphatidylglycerol_C8H13O10PR2 | cytosol | - | - | -
r372: LPEAT | 0.1265 (9Z,12Z,15Z)-Octadecatrienoyl-CoA_C39H64N7O17P3S + 0.0305 Stearoyl-CoA_C39H70N7O17P3S + 0.293 (9Z,12Z)-Octadecadienoyl-CoA_C39H66N7O17P3S + 0.3415 (9Z)-Octadecenoyl-CoA_C39H68N7O17P3S + 0.167 Palmitoyl-CoA_C37H66N7O17P3S + 1-Acyl-sn-glycero-3-phosphoethanolamine_C6H13NO7PR => Phosphatidylethanolamine_C7H12NO8PR2 + CoA_C21H36N7O16P3S | cytosol | - | PICST_61839 | -
r758: sn-Glycero-3-phosphoethanolamine glycerophosphohydrolase | H2O_H2O + sn-glycero-3-Phosphoethanolamine_C5H14NO6P => Ethanolamine_C2H7NO + sn-Glycerol 3-phosphate_C3H9O6P | cytosol | - | PICST_35844 | -
r408: Acyl-CoA:glycerone-phosphate O-acyltransferase | 0.1265 (9Z,12Z,15Z)-Octadecatrienoyl-CoA_C39H64N7O17P3S + 0.0305 Stearoyl-CoA_C39H70N7O17P3S + 0.293 (9Z,12Z)-Octadecadienoyl-CoA_C39H66N7O17P3S + 0.3415 (9Z)-Octadecenoyl-CoA_C39H68N7O17P3S + Glycerone phosphate_C3H7O6P + 0.167 Palmitoyl-CoA_C37H66N7O17P3S => Acylglycerone phosphate_C4H6O7PR + CoA_C21H36N7O16P3S | cytosol | - | PICST_45343 or PICST_81897 | -
r28: 1-acylglycerone phosphate reductase | Acylglycerone phosphate_C4H6O7PR + NADPH_C21H30N7O17P3 + H+_H => NADP+_C21H29N7O17P3 + 1-Acyl-sn-glycerol 3-phosphate_C4H8O7PR | cytosol | - | PICST_54648 or PICST_85576 | -
r867: Phsophatidyl-L-serine carboxy-lyase | Phosphatidylserine_C8H12NO10PR2 => CO2_CO2 + Phosphatidylethanolamine_C7H12NO8PR2 | mitochondria | - | PICST_32693 | -
r85: sn-Glycerol-3-phosphate:NAD+ 2-oxidoreductase | H+_H + NADH_C21H29N7O14P2 + Glycerone phosphate_C3H7O6P => sn-Glycerol 3-phosphate_C3H9O6P + NAD+_C21H28N7O14P2 | mitochondria | - | PICST_90446 | -
r103: sn-Glycerol-3-phosphate:(acceptor) 2-oxidoreductase | FAD_C27H33N9O15P2 + sn-Glycerol 3-phosphate_C3H9O6P => FADH2_C27H35N9O15P2 + Glycerone phosphate_C3H7O6P | mitochondria | - | PICST_68764 | -

Genes: PICST_83071, PICST_90446, PICST_68764, PICST_89421, PICST_61839, PICST_28965, PICST_59919, PICST_81277, PICST_35844, PICST_70308, PICST_54648, PICST_85576, PICST_51913, PICST_63914, PICST_52642, PICST_40464, PICST_48846, PICST_62092, PICST_69971, PICST_81360, PICST_82807, PICST_46178, PICST_45343, PICST_81897, PICST_31198, PICST_76493, PICST_78259, PICST_32640, PICST_40695, PICST_32693, PICST_20287, PICST_80911, PICST_57055